One subsystem of 747.973 (emmamglass/Bacterial_Pathogens_GENRE_Database), a genome-scale metabolic model of Pasteurella multocida: 10 reactions and 15 genes.
The model file names no subsystems; reactions are grouped by the subsystem or pathway that their identifiers have in BiGG, VMH, KEGG or MetaCyc, so a group may be only a fragment of its pathway.
Gene identifiers with a prefix, such as dov:DSCO28_33870, appear to be sequence matches in KEGG and can belong to other species.

reaction | equation | compartment | EC | gene rule | PMID
Fructose-Bisphosphate Aldolase, Putative | Glycerone-phosphate + Glyceraldehyde3-phosphate ⇌ D-fructose-1,6-bisphosphate | cytosol | 4.1.2.13 | pdag:4362423_02014 or dov:DSCO28_33870 or pdag:4362423_01916 | -
Phosphofructokinase | ATP + D-fructose-6-phosphate ⇌ ADP + H+ + D-fructose-1,6-bisphosphate | cytosol | 2.7.1.11 | pdag:4362423_00363 | -
Fructose-1,6-Bisphosphatase, Putative / D-Fructose-1,6-Bisphosphate 1-Phosphohydrolase, Putative / Fbpase, Putative | H2O + D-fructose-1,6-bisphosphate ⇌ Phosphate + D-fructose-6-phosphate | cytosol | 3.1.3.11 | pdag:4362423_01282 or pdag:4362423_01796 | -
carbon-monoxide,water:ferredoxin oxidoreductase | CO2 + 3 H+ + Reducedferredoxin ⇌ CO + H2O + Oxidizedferredoxin | cytosol | 1.2.7.4 | dca:Desca_0348 or dca:Desca_0852 or cthm:CFE_0172 | -
L-glutamate:coenzyme gamma-F420-2 (ADP-forming) | Coenzyme F420 + ATP + L-Glutamate → 5-O-({[(2S)-1-{[(1S)-1-carboxylato-4-{[(1S)-1-carboxylato-4-{[(1S)-1,3-dicarboxylatopropyl]amino}-4-oxobutyl]amino}-4-oxobutyl]amino}-1-oxopropan-2-yl]oxy}phosphinato)-1-deoxy-1-(8-hydroxy-2,4-dioxo-2H-pyrimido[4,5-b]quinolin-3-id-10(4H)-yl)-D-ribitol + ADP + Phosphate + H+ | cytosol | 6.3.2.32 | sper:EW093_12210 | -
Formylmethanofuran:(acceptor) oxidoreductase | Formylmethanofuran + H2O + A ⇌ Methanofuran + CO2 + AH2 | cytosol | 1.2.99.5 | dtu:Dtur_0248 | -
rxn07849 | H2O + Formylmethanofuran ⇌ Formate + Methanofuran | cytosol | 1.2.99.5 | dtu:Dtur_0248 | -
Formate dehydrogenase (NADP+) | NADP + Formate → NADPH + CO2 | cytosol | 1.17.1.10, 1.2.1.43 | aar:Acear_2299 or daf:Desaf_1699 | -
S-FORMYLGLUTATHIONE-HYDROLASE-RXN | S-Formylglutathione + H2O ⇌ GSH + Formate + H+ | cytosol | 3.1.2.12 | pgi:PG_0425 | -
5,10-methylenetetrahydromethanopterin:glycine hydroxymethyltransferase | H4MPT + L-Serine ⇌ 5,10-Methylenetetrahydromethanopterin + H2O + Glycine | cytosol | 2.1.2.-, 2.1.2.1 | pdag:4362423_00430 | -

Subsystem: Methane metabolism